Organism: Saccharomyces cerevisiae
Category: Metabolite Pathway / Metabolic

Description:
The biosynthesis of cardiolipin (CL) begins in the endoplasmic reticulum. Glycerone phosphate interacts with an NADPH resulting in the release of NADP and glycerol 3-phosphate. Glycerol 3-phosphate reacts with glycerol-3-phosphate O-acyltransferase resulting in the release of 1-acyl-sn-glycerol 3-phosphate (lysophosphatidic acid or LysoPA). The resulting compound reacts with an acyl-CoA via lysophosphatidate acyltransferase, resulting in the release of a phosphatidic acid (PA or 1,2-diacyl-sn-glycerol 3-phosphate). Phosphatidic acid is transported to the mitochondrial outer membrane. Once in, it gets transported into the mitochondrial inner membrane. The phosphatidic acid reacts with cytidine triphosphate through a phosphatidate cytidyltransferase resulting in the release of a CDP-diacylglycerol (CDP-DG). The resulting compound reacts with a glycerol 3-phosphate through a CDP-diacylglycerol-glycerol-3-phosphate 3-phosphatidyltransferase resulting in the release of cytidine monophosphate and phosphatidylglycerophosphate (PGP). PGP reacts with phosphatidylglycerophosphatase GEP4 resulting in the release of phosphatidylglycerol (PG). PG reacts with a CDP-DG through a cardiolipin synthase resulting in the release of CL and cytidine monophosphate. Cardiolipin remodelling begins with the removal of an acyl chain to form 1-monolysocardiolipin (1-MLCL) via the lipase Cld1p. This is followed by the enzyme Taz1p transferring an acyl chain from a phospholipid (e.g. phosphatidylcholine) to reform cardiolipin.

Reactions:
1. Hydrogen Ion + Glycerone phosphate + NADPH => NADP + Glycerol 3-phosphate
2. (2E)-Hexadecenoyl-CoA + Glycerol 3-phosphate => Coenzyme A + 1-palmitoylglycerol 3-phosphate; catalyst: Glycerol-3-phosphate O-acyltransferase (GPT2, SCT1)
3. Palmityl-CoA + 1-palmitoylglycerol 3-phosphate => Coenzyme A + PA(10:0/14:1(9Z)); catalyst: oleoyl-CoA: lysophosphatidate acyltransferase (LOA1, ALE1, TGL4, SLC1, TGL5)
4. Transport: PA(10:0/14:1(9Z)) [Endoplasmic Reticulum] => PA(10:0/14:1(9Z)) [Mitochondrial Outer Membrane]; transporter: ERMES COMPLEX (MMM1, MDM12, MDM10, MDM34)
5. Transport: PA(10:0/14:1(9Z)) [Mitochondrial Outer Membrane] => PA(10:0/14:1(9Z)) [Inner Membrane]; transporter: Ups1/Mdm35p heterodimer (UPS1, MDM35)
6. Cytidine triphosphate + PA(10:0/14:1(9Z)) + Hydrogen Ion => CDP-DG(10:0/14:1(9Z)) + Pyrophosphate; catalyst: Phosphatidate cytidylyltransferase (CDS1, TAM41); EC 2.7.7.41
7. CDP-DG(10:0/14:1(9Z)) + Glycerol 3-phosphate => Cytidine monophosphate + PGP(16:0/16:0) + Hydrogen Ion; catalyst: CDP-diacylglycerol--glycerol-3-phosphate 3-phosphatidyltransferase (PGS1); EC 2.7.8.5
8. Water + PGP(16:0/16:0) => PG(16:0/16:0) + Phosphate; catalyst: Phosphatidylglycerophosphatase GEP4, mitochondrial (GEP4); EC 3.1.3.27
9. PG(16:0/16:0) + CDP-DG(22:0/22:1(9Z)) => Cytidine monophosphate + CL(10:0/14:1(9Z)/22:0/22:1(9Z)) + Hydrogen Ion; catalyst: Cardiolipin synthase (CMP-forming) (CRD1); EC 2.7.8.41
10. CL(10:0/14:1(9Z)/22:0/22:1(9Z)) => CL(10:0/14:1(9Z)/22:0/22:1(9Z)) (the change is not specified)
11. CL(10:0/14:1(9Z)/22:0/22:1(9Z)) => 1-MLCL(0:0/10:0/14:1(9Z)/22:0); catalyst: lipase Cldp1 (CENPK1137D_3078)
12. 1-MLCL(0:0/10:0/14:1(9Z)/22:0) => 2-MLCL(10:0/14:1(9Z)/22:0/0:0)
13. 2-MLCL(10:0/14:1(9Z)/22:0/0:0) => 2-MLCL(10:0/14:1(9Z)/22:0/0:0) (the change is not specified)
14. 2-MLCL(10:0/14:1(9Z)/22:0/0:0) => CL(10:0/14:1(9Z)/22:0/22:1(9Z)); catalyst: transacylase Taz1p (CENPK1137D_1833)

Proteins:
Glycerol-3-phosphate O-acyltransferase 2 (GPT2, P36148); Glycerol-3-phosphate O-acyltransferase 1 (SCT1, P32784); acyl-CoA:lyso-phospholipid acyltransferase (ALE1, Q08548); Probable 1-acyl-sn-glycerol-3-phosphate acyltransferase (SLC1, P33333); Lipase 4 (TGL4, P36165); Lysophosphatidic acid:oleoyl-CoA acyltransferase 1 (LOA1, Q06508); Lipase 5 (TGL5, Q12043); CDP-diacylglycerol--glycerol-3-phosphate 3-phosphatidyltransferase (PGS1, P25578); Phosphatidate cytidylyltransferase, mitochondrial (TAM41, P53230); Phosphatidylglycerophosphatase GEP4, mitochondrial (GEP4, P38812); Protein UPS1, mitochondrial (UPS1, Q05776); Mitochondrial distribution and morphology protein 34 (MDM34, P53083); Phosphatidate cytidylyltransferase (CDS1, P38221); Mitochondrial distribution and morphology protein 35 (MDM35, O60200); Maintenance of mitochondrial morphology protein 1 (MMM1, P41800); Mitochondrial distribution and morphology protein 10 (MDM10, P18409); Mitochondrial distribution and morphology protein 12 (MDM12, Q92328); Cardiolipin synthase (CMP-forming) (CRD1, Q07560); lipase Cldp1 (CENPK1137D_3078, N1P9W4); transacylase Taz1p (CENPK1137D_1833, N1NWI7)

Metabolites:
(2E)-Hexadecenoyl-CoA; 1-MLCL(0:0/10:0/14:1(9Z)/22:0); 1-palmitoylglycerol 3-phosphate; 2-MLCL(10:0/14:1(9Z)/22:0/0:0); CDP-DG(10:0/14:1(9Z)); CDP-DG(22:0/22:1(9Z)); CL(10:0/14:1(9Z)/22:0/22:1(9Z)); Coenzyme A; Cytidine monophosphate; Cytidine triphosphate; Glycerol 3-phosphate; Glycerone phosphate; Hydrogen Ion; NADP; NADPH; PA(10:0/14:1(9Z)); PG(16:0/16:0); PGP(16:0/16:0); Palmityl-CoA; Phosphate; Pyrophosphate; Water

References:
PMID 8196651, PMID 7961476, PMID 15210723, PMID 7476212, PMID 8789261, PMID 9169874, PMID 11544256, PMID 8196765, PMID 24374639, PMID 7608137, PMID 1332308, PMID 8972579, PMID 8203164

Pathway: Cardiolipin Biosynthesis CL(10:0/14:1(9Z)/22:0/22:1(9Z)) (SMP0003915, PW004713)